One subsystem of Gut microbiome atlas model msp_0868, a genome-scale metabolic model of Lachnospiraceae bacterium 2 1 46FAA (metagenomic species pangenome msp_0868): 8 reactions.
The model file names no subsystems; reactions are grouped by the subsystem or pathway that their identifiers have in BiGG, VMH, KEGG or MetaCyc, so a group may be only a fragment of its pathway.

- Pyruvate + Malonyl-CoA ⇌ Acetyl-CoA + Oxaloacetate in the cytosol. Malonyl-CoA:pyruvate carboxyltransferase (EC 2.1.3.1), no gene assigned.
- NADH + H+ + 2-Oxobutyrate → NAD + 2-Hydroxybutyrate in the cytosol. 2-Hydroxybutyrate:NAD+ oxidoreductase (EC 1.1.1.27), no gene assigned.
- Glycerone-phosphate → Phosphate + H+ + 2-Oxopropanal in the cytosol. Glycerone-phosphate phospho-lyase (EC 4.2.3.3), no gene assigned.
- NADH + H+ + L-Lactaldehyde → NAD + 1,2-Propanediol in the cytosol. Propane-1,2-diol:NAD+ oxidoreductase (EC 1.1.1.77), no gene assigned.
- Lactoyl-CoA ⇌ H2O + Acrylyl-CoA in the cytosol. Lactoyl-CoA hydro-lyase (EC 4.2.1.54), no gene assigned.
- CoA + 2-Oxobutyrate → Formate + Propionyl-CoA in the cytosol. Acetyl-CoA:formate C-acetyltransferase (EC 2.3.1.54), no gene assigned.
- Phosphate + H+ + Propionyl-CoA ⇌ CoA + Propionyl phosphate in the cytosol. acetyl-CoA:phosphate acetyltransferase (EC 2.3.1.8), no gene assigned.
- ADP + Propionyl phosphate → ATP + H+ + Propionate in the cytosol. ATP:acetate phosphotransferase (EC 2.7.2.1, 2.7.2.15), no gene assigned.

Subsystem: Propanoate metabolism